# ABC transporters - Brevundimonas sp. GW460-12-10-14-LB2
KEGG pathway brg02010
Organism: Brevundimonas sp. GW460-12-10-14-LB2 (Prokaryotes > Bacteria > Alphaproteobacteria > Brevundimonas)
Derived from the reference map by orthology, which does not show that the pathway is active here.
Class: Environmental Information Processing > Membrane transport

Interactions and regulation (reference wiring, genes placed by orthology)
Orthophosphate is linked to the complex of A4249_08985 [pstB] + A4249_08990 [pstA] + A4249_08995 [pstC] + A4249_14895 [pstS] (relation type not given).
Orthophosphoric monoester is linked to the complex of A4249_14910 [phnC] + A4249_14900 [phnE] + A4249_14905 [phnD] (relation type not given).
Capsular polysaccharide is linked to the complex of A4249_12995 [kpsM] + A4249_13005 [kpsT] + A4249_13000 [kpsE] (relation type not given).
L-Amino acid is linked to A4249_05595 [aapJ] (relation type not given).
Lipoprotein is linked to the complex of A4249_06300 [lolD] + A4249_06305 [lolC_E_F] (relation type not given).
Lipopolysaccharide is linked to the complex of A4249_16075 [lptB] + A4249_06745 [lptG] + A4249_06740 [lptF] (relation type not given).
Heme is linked to the complex of A4249_12780 [ccmA] + A4249_12785 [ccmB] + A4249_12790 [ccmC] (relation type not given).
Maltose/Maltodextrin is linked to A4249_03640 [malK] (relation type not given).
Galactose oligosaccharide/Cyclomaltodextrin/Maltodextrin is linked to A4249_03640 [malK] (relation type not given).
Mannitol/D-Sorbitol is linked to A4249_03640 [malK] (relation type not given).
alpha,alpha-Trehalose/Maltose is linked to A4249_03640 [malK] (relation type not given).
Phospholipid is linked to the complex of A4249_08600 [mlaF] + A4249_08605 [mlaE] + A4249_08595 [mlaD] (relation type not given).

Genes
A4249_03640: ABC transporter [K10111; EC 7.5.2.-]
A4249_08595: ABC transporter substrate-binding protein [K02067]
A4249_08605: ABC transporter permease [K02066]
A4249_08600: ABC transporter ATP-binding protein [K02065]
A4249_14895: phosphate ABC transporter substrate-binding protein [K02040]
A4249_08995: phosphate ABC transporter permease [K02037]
A4249_08990: phosphate ABC transporter permease [K02038]
A4249_08985: phosphate ABC transporter ATP-binding protein [K02036; EC 7.3.2.1]
A4249_14905: phosphonate ABC transporter substrate-binding protein [K02044]
A4249_14900: phosphonate ABC transporter, permease protein PhnE [K02042]
A4249_14910: phosphonate ABC transporter ATP-binding protein [K02041; EC 7.3.2.2]
A4249_05595: amino acid ABC transporter substrate-binding protein [K09969]
A4249_13000: chain-length determining protein [K10107]
A4249_12995: ABC transporter [K09688]
A4249_13005: ATP-binding protein [K09689; EC 7.6.2.12]
A4249_06305: multidrug ABC transporter substrate-binding protein [K09808]
A4249_06300: ABC transporter [K09810; EC 7.6.2.-]
A4249_12795: heme exporter protein CcmD [K02196]
A4249_12790: heme transporter HemC [K02195]
A4249_12785: heme transporter [K02194]
A4249_12780: heme ABC transporter ATP-binding protein CcmA [K02193; EC 7.6.2.5]
A4249_06740: permease [K07091]
A4249_06745: LPS export ABC transporter permease LptG [K11720]
A4249_16075: ABC transporter ATP-binding protein [K06861; EC 7.5.2.5]
A4249_11435: cell division protein [K09811]
A4249_11430: cell division ATP-binding protein FtsE [K09812]
A4249_09230: multidrug ABC transporter permease [K11085; EC 7.5.2.6]
A4249_04140: metal ABC transporter permease [K24821]
